One subsystem of AGORA2 Bacillus subtilis subsp spizizenii DV1 B 1, a genome-scale metabolic model of Bacillus subtilis subsp spizizenii DV1 B 1, version 2.01: 13 reactions and 16 genes.

1. N-Acetylglucosamine-6-Phosphate Deacetylase, EC 3.5.1.25
   N-acetyl-D-glucosamine 6-phosphate(2-) + Water -> Acetate + D-Glucosamine 6-phosphate  (cytosol)
   Genes: GYQ_RS0117770
   Rhea 22939; KEGG R02059; MetaNetX MNXR95528

2. Glucosamine-6-Phosphate Deaminase, EC 3.5.99.6
   D-Glucosamine 6-phosphate + Water -> D-Fructose 6-phosphate + Ammonium  (cytosol)
   Genes: GYQ_RS0117775
   Rhea 12175; KEGG R00765; MetaNetX MNXR99905

3. Glutamine-Fructose-6-Phosphate Transaminase, EC 2.6.1.16
   D-Fructose 6-phosphate + L-glutamine -> D-Glucosamine 6-phosphate + L-glutamate  (cytosol)
   Genes: 1051503.3.248.peg
   MetaNetX MNXR100107

4. Hexosaminidase, EC 3.2.1.52
   N,N-diacetylchitobiose + Water <-> 2 N-acetyl-D-glucosamine  (cytosol)
   Genes: GYQ_RS0101350
   MetaNetX MNXR5635

5. CDPglucose 4,6-hydro-lyase, EC 4.2.1.45
   CDPglucose -> CDP-4-dehydro-6-deoxy-D-glucose + Water  (cytosol)
   Genes: GYQ_RS0103975
   MetaNetX MNXR15051

6. UDP-N-Acetylglucosamine Diphosphorylase, EC 2.7.7.23
   N-Acetyl-D-glucosamine 1-phosphate + proton + UTP -> Diphosphate + UDP-N-acetyl-alpha-D-glucosamine(2-)  (cytosol)
   Genes: 1051503.3.44_5_4.peg
   MetaNetX MNXR105033

7. UDP-N-acetylglucosamine 2-epimerase, EC 5.1.3.14
   UDP-N-acetyl-alpha-D-glucosamine(2-) <-> UDP-N-acetyl-D-mannosamine  (cytosol)
   Genes: GYQ_RS0118090
   MetaNetX MNXR55976

8. beta-1,4-N-acetylmannosaminyltransferase, EC 2.4.1.187
   UDP-N-acetyl-D-mannosamine + Undecaprenyl diphospho N-acetyl-glucosamine <-> N-Acetyl-beta-D-mannosaminyl-1,4-N-acetyl-D- glucosaminyldiphosphoundecaprenol + proton + UDP  (cytosol)
   Genes: GYQ_RS0118125
   MetaNetX MNXR71097

9. UDP-N-acetyl-D-glucosamine 2-epimerase (Hydrolysis), EC 3.2.1.183, 5.1.3.14, 5.1.3.7
   Water + UDP-N-acetyl-alpha-D-glucosamine(2-) <-> N-acetyl-D-mannosamine + proton + UDP  (cytosol)
   Genes: GYQ_RS0118090
   KEGG R00414; MetaNetX MNXR105025

10. N-acetylneuraminate synthase, EC 2.5.1.56, 4.1.3.19
   N-acetyl-D-mannosamine + Water + Phosphoenolpyruvate -> N-acetylneuraminate + hydrogenphosphate  (cytosol)
   Genes: GYQ_RS0119260 or GYQ_RS0118605
   MetaNetX MNXR26433

11. CMP Sialic Acid Synthase, EC 2.7.7.43
   N-acetylneuraminate + CTP -> CMP-N-acetyl-beta-neuraminate(2-) + Diphosphate  (cytosol)
   Genes: GYQ_RS0119250
   MetaNetX MNXR68555

12. UDP-N-Acetylglucosamine 4-Epimerase, EC 5.1.3.7
   UDP-N-acetyl-alpha-D-glucosamine(2-) <-> UDP-N-acetyl-D-galactosamine(2-)  (cytosol)
   Genes: GYQ_RS0118580 or GYQ_RS0119890 or GYQ_RS0105345
   MetaNetX MNXR55978

13. UDP-N-acetylglucosamine 1-carboxyvinyltransferase (EC 2.5.1.7)
   Phosphoenolpyruvate + UDP-N-acetyl-alpha-D-glucosamine(2-) <-> hydrogenphosphate + UDP-N-acetyl-3-O-(1-carboxyvinyl)-D-glucosamine  (cytosol)
   Genes: GYQ_RS0118910 or GYQ_RS0118735
   MetaNetX MNXR55980

Subsystem: Aminosugar metabolism